Lactobacillus plantarum strain FlyG20.1.4 (Tjmoutinho/Lactobacillus): D-Glutamine and D-glutamate metabolism
Organism: Lactiplantibacillus plantarum
3 reactions and 3 genes.
The model file names no subsystems; reactions are grouped by the subsystem or pathway that their identifiers have in BiGG, VMH, KEGG or MetaCyc, so a group may be only a fragment of its pathway.

reaction | equation | compartment | EC | gene rule | PMID
rxn00193_c: glutamate racemase | L-Glutamate <-> D-Glutamate | cytosol | 5.1.1.3 | 1590_._608_._peg_._1725 or 1590_._608_._peg_._1204 | -
rxn02008_c: UDP-N-acetylmuramoyl-L-alanine:D-glutamate ligase(ADP-forming) | ATP + D-Glutamate + UDP-N-acetylmuramoyl-L-alanine -> ADP + Phosphate + H+ + UDP-N-acetylmuramoyl-L-alanyl-D-glutamate | cytosol | 6.3.2.9 | 1590_._608_._peg_._1215 | -
rxn02286_c: UDP-N-acetylmuramate:L-alanine ligase (ADP-forming) | ATP + L-Alanine + UDP-MurNAc -> ADP + Phosphate + H+ + UDP-N-acetylmuramoyl-L-alanine | cytosol | 6.3.2.8 | - | -